One subsystem of AGORA2 Pseudoalteromonas arctica A 37 1 2, a genome-scale metabolic model of Pseudoalteromonas arctica A 37 1 2, version 2.01: 9 reactions and 9 genes.
Reactions are grouped by the subsystem they have in other AGORA2 strains.

- 5-amino-1-(5-phospho-D-ribosyl)imidazole + H2O → 4-Amino-5-hydroxymethyl-2-methylpyrimidine + glycolaldehyde + 0.5 O2 + phosphate in the cytoplasm. 4-amino-5-hydroxymethyl-2-methylpyrimidine synthetase, encoded by thiC [PARC_RS02850].
- 4-Amino-5-hydroxymethyl-2-methylpyrimidine + ATP → 4-Amino-2-methyl-5-phosphomethylpyrimidine + ADP + H+ in the cytoplasm. hydroxymethylpyrimidine kinase (ATP) (EC 2.7.1.49), encoded by thiE [PARC_RS02870].
- 4-Amino-2-methyl-5-phosphomethylpyrimidine + ATP → 2-Methyl-4-amino-5-hydroxymethylpyrimidine diphosphate + ADP in the cytoplasm. phosphomethylpyrimidine kinase (EC 2.7.4.7), encoded by thiE [PARC_RS02870].
- 2-Methyl-4-amino-5-hydroxymethylpyrimidine diphosphate + 4-Methyl-5-(2-phosphoethyl)-thiazole + H+ → Diphosphate + Thiamin monophosphate in the cytoplasm. thiamine-phosphate diphosphorylase (EC 2.5.1.3), encoded by thiE [PARC_RS02870].
- ATP + Thiamin monophosphate → ADP + Thiamine diphosphate in the cytoplasm. thiamine-phosphate kinase (EC 2.7.4.16), encoded by thiL [PARC_RS13940].
- 5-amino-1-(5-phospho-D-ribosyl)imidazole + H2O + NAD+ → 4-Amino-2-methyl-5-phosphomethylpyrimidine + 2 Formate + 3 H+ + NADH in the cytoplasm. 4-amino-2-methyl-5-phosphomethylpyrimidine synthetase, no gene assigned.
- Glycine + O2 → Hydrogen peroxide + Iminoglycine in the cytoplasm. Glycine oxidase (EC 1.4.3.19), encoded by PARC_RS02855.
- Glycine + H2O + O2 → glyoxylate + Hydrogen peroxide + Ammonium in the cytoplasm. Glycine oxidase (EC 1.4.3.19, 1.4.3.3), encoded by PARC_RS02855.
- ATP + L-cysteine + 1-deoxy-D-xylulose 5-phosphate + L-tyrosine → 4-Hydroxy-benzyl alcohol + 4-Methyl-5-(2-phosphoethyl)-thiazole + L-alanine + AMP + CO2 + H2O + H+ + Diphosphate in the cytoplasm. thiazole phosphate synthesis, encoded by (moeB [PARC_RS07275] or PARC_RS02875) and unknown genes and (PARC_RS06055 or PARC_RS00295) and PARC_RS02865.

Subsystem: Thiamine metabolism